A KEGG organism pathway
Organism: Methanococcus maripaludis DSM 2067 (Prokaryotes > Archaea > Methanobacteriota > Methanococcus)
Projected from a reference pathway through KEGG orthologs, so not all of it need apply to this organism.

[Reactions]
  Propanoyl-CoA <=> Propionyladenylate. Propionyladenylate + CoA <=> AMP + Propanoyl-CoA (R00926, EC 6.2.1.1). Catalysed by acetyl-CoA synthetase: acs (MMJJ_09370), acsA (MMJJ_15710).
  Propionyladenylate <=> Propanoate. ATP + Propanoate <=> Diphosphate + Propionyladenylate (R01354, EC 6.2.1.1). Catalysed by acetyl-CoA synthetase: acs, acsA.
  Propanoate <=> Propanoyl-CoA. ATP + Propanoate + CoA <=> ADP + Orthophosphate + Propanoyl-CoA (R00920, EC 6.2.1.13). Catalysed by acetate---CoA ligase (ADP-forming): sucD_2 (MMJJ_08060).
  Propanoyl-CoA => 2-Oxobutanoate. 2 Oxidized ferredoxin + 2-Oxobutanoate + CoA <=> 2 Reduced ferredoxin + Propanoyl-CoA + CO2 + 2 H+ (R01199, EC 1.2.7.1). Catalysed by pyruvate ferredoxin oxidoreductase alpha subunit: porA (MMJJ_13330); pyruvate ferredoxin oxidoreductase beta subunit: porB (MMJJ_13340); pyruvate ferredoxin oxidoreductase delta subunit: porD_1 (MMJJ_13320), MMJJ_15310; pyruvate ferredoxin oxidoreductase gamma subunit: padE_1 (MMJJ_13310).
  Enzyme N6-(dihydrolipoyl)lysine => Enzyme N6-(lipoyl)lysine. Enzyme N6-(dihydrolipoyl)lysine + NAD+ <=> Enzyme N6-(lipoyl)lysine + NADH + H+ (R07618, EC 1.8.1.4). Catalysed by dihydrolipoyl dehydrogenase: merA (MMJJ_15070).
  Succinate <=> Succinyl-CoA. ATP + Succinate + CoA <=> ADP + Orthophosphate + Succinyl-CoA (R00405, EC 6.2.1.5). Catalysed by succinyl-CoA synthetase alpha subunit: sucD_1 (MMJJ_00360); succinyl-CoA synthetase beta subunit: sucC (MMJJ_17400).

This pathway is Propanoate metabolism - Methanococcus maripaludis DSM 2067.
KEGG pathway mmad00640
Class: Metabolism > Carbohydrate metabolism
